Lactobacillus iners LactinV 03V1-b (Tjmoutinho/Lactobacillus): Propanoate metabolism
Organism: Lactobacillus iners
5 reactions and 6 genes.
The model file names no subsystems; reactions are grouped by the subsystem or pathway that their identifiers have in BiGG, VMH, KEGG or MetaCyc, so a group may be only a fragment of its pathway.

reaction | equation | compartment | EC | gene rule | PMID
rxn00258_c: Malonyl-CoA:pyruvate carboxytransferase | Pyruvate + Malonyl-CoA <-> Acetyl-CoA + Oxaloacetate | cytosol | 2.1.3.1 | 879298_._3_._peg_._156 | -
rxn00678_c: (S)-2-Methyl-3-oxopropanoyl-CoA:pyruvate carboxyltransferase | Pyruvate + D-methylmalonyl-CoA <-> Oxaloacetate + Propionyl-CoA | cytosol | 2.1.3.1 | 879298_._3_._peg_._156 | -
rxn00670_c: propanoyl-CoA:phosphate propanoyltransferase | Phosphate + Propionyl-CoA <-> CoA + Propionyl phosphate | cytosol | 2.3.1.-, 2.3.1.222, 2.3.1.8 | 879298_._3_._peg_._1076 | -
rxn00985_c: ATP:propanoate phosphotransferase | ATP + Propionate <-> ADP + Propionyl phosphate | cytosol | 2.7.2.1, 2.7.2.15 | 879298_._3_._peg_._1087 or 879298_._3_._peg_._343 | -
rxn00741_c: 2-Hydroxybutyrate:NAD+ oxidoreductase | NAD + 2-Hydroxybutyrate <-> NADH + H+ + 2-Oxobutyrate | cytosol | 1.1.1.27 | 879298_._3_._peg_._1155 or 879298_._3_._peg_._24 | -